Fatty acid biosynthesis in Clostridium sp. CAG:217
Subsystem of 1262779.0 (lanl/friendlyNets), a genome-scale metabolic model of Clostridium sp. CAG:217. It holds 4 reactions and 4 genes.
The model file names no subsystems; reactions are grouped by the subsystem or pathway that their identifiers have in BiGG, VMH, KEGG or MetaCyc, so a group may be only a fragment of its pathway.

1. Palmitate:CoA ligase (AMP-forming), EC 6.2.1.3
   ATP + CoA + Palmitate => Palmitoyl-CoA + PPi + AMP + H+  (cytosol)
   Genes: CDB51365.1

2. acetyl-CoA:[acyl-carrier-protein] S-acetyltransferase, EC 2.3.1.179, 2.3.1.180, 2.3.1.38
   Acetyl-CoA + ACP <=> Acetyl-ACP + CoA  (cytosol)
   Genes: CDB51593.1

3. Acetyl-CoA:carbon-dioxide ligase (ADP-forming), EC 6.4.1.2
   ATP + Acetyl-CoA + H2CO3 => ADP + Phosphate + H+ + Malonyl-CoA  (cytosol)
   Genes: CDB51137.1 or CDB51137.1

4. Malonyl-CoA:[acyl-carrier-protein] S-malonyltransferase, EC 2.3.1.39, 2.3.1.85, 2.3.1.86
   H+ + Malonyl-CoA + ACP <=> Malonyl-acyl-carrierprotein- + CoA  (cytosol)
   Genes: CDB51130.1 or CDB51593.1